Lactobacillus fermentum strain 39 (Tjmoutinho/Lactobacillus): Reactions with no subsystem (part 2 of 2)
Organism: Limosilactobacillus fermentum
276 reactions and 193 genes.

reaction | equation | compartment | EC | gene rule | PMID
rxn05814_c: ATP:nucleoside-phosphate phosphotransferase | ATP + Nucleoside phosphate <-> ADP + NDP | cytosol | 2.7.4.4 | 1613__SBML_DOT-SBML_DOT__peg_._1642 | -
rxn10317_c: myristoyl-lipoteichoic acid synthesis (n=24), unlinked, D-alanine substituted | 24 ATP + 24 D-Alanine + Myristoyllipoteichoic acid (n=24), linked, unsubstituted -> 24 PPi + 24 AMP + 50 H+ + Myristoyllipoteichoic acid (n=24), linked, D-alanine substituted | cytosol | - | 1613__SBML_DOT-SBML_DOT__peg_._251 | -
rxn08296_c: diacylglycerol kinase (n-C14:1) | ATP + 1,2-Diacyl-sn-glycerol ditetradec-7-enoyl <-> ADP + 1,2-ditetradec-7-enoyl-sn-glycerol 3-phosphate | cytosol | 2.7.1.107 | 1613__SBML_DOT-SBML_DOT__peg_._190 | -
rxn08308_c: CDP-diacylglycerol synthetase (n-C14:1) | CTP + 1,2-ditetradec-7-enoyl-sn-glycerol 3-phosphate <-> PPi + H+ + CDP-1,2-ditetradec-7-enoylglycerol | cytosol | 2.7.7.41 | 1613__SBML_DOT-SBML_DOT__peg_._1885 | -
rxn05733_c: O3-acetyl-L-serine:thiosulfate 2-amino-2-carboxyethyltransferase (reducing, L-cysteine-forming) | H2S2O3 + O-Acetyl-L-serine + trdrd -> Acetate + H+ + Sulfite + L-Cysteine + trdox | cytosol | 2.5.1.47, 2.5.1.49 | 1613__SBML_DOT-SBML_DOT__peg_._222 | -
rxn08971_c: NADH dehydrogenase (menaquinone-8 & 0 protons) | NADH + H+ + Menaquinone 8 -> NAD + Menaquinol 8 | cytosol | 1.6.5.3 | 1613__SBML_DOT-SBML_DOT__peg_._1122 | -
rxn08976_c: quinone reductase | NADH + H+ + 2-Demethylmenaquinone 8 -> NAD + 2-Demethylmenaquinol 8 | cytosol | 1.6.5.2, 1.6.5.3 | 1613__SBML_DOT-SBML_DOT__peg_._1122 | -
rxn03185_c: rxn03185 | CMP-N-acetylneuraminate + GD1a <-> CMP + H+ + GT1b | cytosol | 2.4.99.8 | 1613__SBML_DOT-SBML_DOT__peg_._1637 | -
rxn02687_c: rxn02687 | NAD + (R)-Mandelate <-> NADH + H+ + Benzoylformate | cytosol | 1.1.1.379, 1.2.1.- | 1613__SBML_DOT-SBML_DOT__peg_._99 | -
rxn02703_c: ATP:sedoheptulose 1-phosphotransferase | ATP + Volemulose <-> ADP + Sedoheptulose 1-phosphate | cytosol | 2.7.1.3 | 1613__SBML_DOT-SBML_DOT__peg_._1010 | -
rxn08521_c: reduced-riboflavin:NAD+ oxidoreductase | NADH + 2 H+ + Riboflavin <-> NAD + Reduced riboflavin | cytosol | 1.5.1.30, 1.5.1.41 | 1613__SBML_DOT-SBML_DOT__peg_._1634 | -
rxn02113_c: 2-Acetolactate carboxy-lyase | H+ + ALCTT -> CO2 + ACTN | cytosol | 4.1.1.5 | 1613__SBML_DOT-SBML_DOT__peg_._1837 | -
rxn10060_c: NAD kinase (dTTP) | NAD + TTP <-> NADP + H+ + dTDP | cytosol | 2.7.1.23 | 1613__SBML_DOT-SBML_DOT__peg_._485 | -
rxn12638_c: methionyl aminopeptidase | H2O + gly-pro-L -> Glycine + L-Proline | cytosol | - | 1613__SBML_DOT-SBML_DOT__peg_._1523 or 1613__SBML_DOT-SBML_DOT__peg_._1631 | -
rxn08792_c: lactate oxidation | L-Lactate + Ubiquinone-8 -> Pyruvate + Ubiquinol-8 | cytosol | 1.1.2.3 | 1613__SBML_DOT-SBML_DOT__peg_._1031 or 1613__SBML_DOT-SBML_DOT__peg_._152 or 1613__SBML_DOT-SBML_DOT__peg_._220 or 1613__SBML_DOT-SBML_DOT__peg_._515 or 1613__SBML_DOT-SBML_DOT__peg_._633 | -
rxn02185_c: 2-Acetolactate pyruvate-lyase (carboxylating) | TPP + ALCTT <-> Pyruvate + 2-Hydroxyethyl-ThPP | cytosol | 2.2.1.6 | 1613__SBML_DOT-SBML_DOT__peg_._352 | -
rxn10256_c: isopentadecanoyl-Diacylglycerol kinase | ATP + 1,2-Diisopentadecanoyl-sn-glycerol <-> ADP + 1,2-diisopentadecanoyl-sn-glycerol 3-phosphate | cytosol | 2.7.1.107 | 1613__SBML_DOT-SBML_DOT__peg_._190 | -
rxn10223_c: isopentadecanoyl-phosphatidate cytidylyltransferase | CTP + 1,2-diisopentadecanoyl-sn-glycerol 3-phosphate <-> PPi + H+ + CDP-1,2-diisopentadecanoylglycerol | cytosol | 2.7.7.41 | 1613__SBML_DOT-SBML_DOT__peg_._1885 | -
rxn03848_c: Biuret amidohydrolase | H2O + H+ + Biuret <-> CO2 + NH3 + Urea | cytosol | 3.5.1.84 | 1613__SBML_DOT-SBML_DOT__peg_._1602 or 1613__SBML_DOT-SBML_DOT__peg_._524 | -
rxn08300_c: diacylglycerol kinase (n-C18:1) | ATP + 1,2-Diacyl-sn-glycerol dioctadec-11-enoyl <-> ADP + 1,2-dioctadec-11-enoyl-sn-glycerol 3-phosphate | cytosol | 2.7.1.107 | 1613__SBML_DOT-SBML_DOT__peg_._190 | -
rxn08312_c: CDP-diacylglycerol synthetase (n-C18:1) | CTP + 1,2-dioctadec-11-enoyl-sn-glycerol 3-phosphate <-> PPi + H+ + CDP-1,2-dioctadec-11-enoylglycerol | cytosol | 2.7.7.41 | 1613__SBML_DOT-SBML_DOT__peg_._1885 | -
rxn08297_c: diacylglycerol kinase (n-C16:0) | ATP + 1,2-Diacyl-sn-glycerol dihexadecanoyl <-> ADP + 1,2-dihexadecanoyl-sn-glycerol 3-phosphate | cytosol | 2.7.1.107 | 1613__SBML_DOT-SBML_DOT__peg_._190 | -
rxn08309_c: CDP-diacylglycerol synthetase (n-C16:0) | CTP + 1,2-dihexadecanoyl-sn-glycerol 3-phosphate <-> PPi + H+ + CDP-1,2-dihexadecanoylglycerol | cytosol | 2.7.7.41 | 1613__SBML_DOT-SBML_DOT__peg_._1885 | -
rxn10322_c: isopentadecanoyl-lipoteichoic acid synthesis (n=24), unlinked, D-alanine substituted | 24 ATP + 24 D-Alanine + Isopentadecanoyllipoteichoic acid (n=24), linked, unsubstituted -> 24 PPi + 24 AMP + 48 H+ + Isopentadecanoyllipoteichoic acid (n=24), linked, D-alanine substituted | cytosol | - | 1613__SBML_DOT-SBML_DOT__peg_._251 | -
rxn05450_c: 14-methyl-trans-pentadec-2-enoyl-ACP:NAD+ oxidoreductase (A-specific) | NADH + H+ + 14-methyl-trans-pentadec-2-enoyl-ACP -> NAD + 14-methyl-pentadecanoyl-ACP | cytosol | 1.3.1.0 | 1613__SBML_DOT-SBML_DOT__peg_._942 | -
rxn01161_c: N-Methyl-2-oxoglutaramate methylamidohydrolase | H2O + N-Methyl-2-oxoglutaramate <-> 2-Oxoglutarate + Methanamine | cytosol | 3.5.1.36 | 1613__SBML_DOT-SBML_DOT__peg_._703 | -
rxn02584_c: N-Methylhexanamide amidohydrolase | H2O + N-Methylhexanamide <-> Methanamine + Hexanoate | cytosol | 3.5.1.39 | 1613__SBML_DOT-SBML_DOT__peg_._1334 or 1613__SBML_DOT-SBML_DOT__peg_._478 | -
rxn03406_c: Undecaprenyl-diphospho-N-acetylmuramoyl-(N-acetylglucosamine)- | ATP + NH3 + Undecaprenyl-diphospho-N-acetylmuramoyl-(N-acetylglucosamine)-L-alanyl-D-glutamyl-L-lysyl-D-alanyl-D-alanine -> ADP + Phosphate + H+ + Undecaprenyl-diphospho-N-acetylmuramoyl-(N-acetylglucosamine)-L-alanyl-D-glutaminyl-L-lysyl-D-alanyl-D-alanine | cytosol | 6.3.1.2 | 1613__SBML_DOT-SBML_DOT__peg_._1622 | -
rxn05448_c: 10-methyl-trans-undec-2-enoyl-ACP:NAD+ oxidoreductase (A-specific) | NADH + H+ + 10-methyl-trans-undec-2-enoyl-ACP -> NAD + 10-methyl-undecanoyl-ACP | cytosol | 1.3.1.0 | 1613__SBML_DOT-SBML_DOT__peg_._942 | -
rxn05425_c: 10-methyl-undecanoyl-ACP:malonyl-[acyl-carrier-protein] C-acyltransferase (decarboxylating) | Malonyl-acyl-carrierprotein- + 10-methyl-undecanoyl-ACP -> CO2 + ACP + 12-methyl-3-oxo-tridecanoyl-ACP | cytosol | 2.3.1.0 | 1613__SBML_DOT-SBML_DOT__peg_._932 and 1613__SBML_DOT-SBML_DOT__peg_._936 | -
rxn05446_c: 6-methyl-trans-hept-2-enoyl-ACP:NAD+ oxidoreductase (A-specific) | NADH + H+ + 6-methyl-trans-hept-2-enoyl-ACP -> NAD + 6-methyl-heptanoyl-ACP | cytosol | 1.3.1.0 | 1613__SBML_DOT-SBML_DOT__peg_._942 | -
rxn05417_c: 6-methyl-heptanoyl-ACP:malonyl-[acyl-carrier-protein] C-acyltransferase (decarboxylating) | Malonyl-acyl-carrierprotein- + 6-methyl-heptanoyl-ACP -> CO2 + ACP + 8-methyl-3-oxo-nonanoyl-ACP | cytosol | 2.3.1.0 | 1613__SBML_DOT-SBML_DOT__peg_._932 and 1613__SBML_DOT-SBML_DOT__peg_._936 | -
rxn09562_c: guanylate kinase (GMP:dATP) | H+ + dATP + GMP <-> GDP + dADP | cytosol | - | 1613__SBML_DOT-SBML_DOT__peg_._1642 | -
rxn03282_c: rxn03282 | NAD + 5beta-Cholestane-3alpha,7alpha,26-triol <-> NADH + H+ + 3alpha,7alpha-Dihydroxy-5beta-cholestan-26-al | cytosol | 1.1.1.1 | 1613__SBML_DOT-SBML_DOT__peg_._1460 or 1613__SBML_DOT-SBML_DOT__peg_._174 or 1613__SBML_DOT-SBML_DOT__peg_._1791 or 1613__SBML_DOT-SBML_DOT__peg_._861 or 1613__SBML_DOT-SBML_DOT__peg_._896 | -
rxn01259_c: Isomaltose 6-alpha-D-glucanohydrolase | H2O + Brachiose -> 2 D-Glucose | cytosol | 3.2.1.10 | 1613__SBML_DOT-SBML_DOT__peg_._717 | -
rxn13784_c: RNA transcription | -> RNA transcription | cytosol | - | 1613__SBML_DOT-SBML_DOT__peg_._1421 and 1613__SBML_DOT-SBML_DOT__peg_._1455 and 1613__SBML_DOT-SBML_DOT__peg_._1456 and 1613__SBML_DOT-SBML_DOT__peg_._1659 and 1613__SBML_DOT-SBML_DOT__peg_._1874 and 1613__SBML_DOT-SBML_DOT__peg_._196 | -
rxn02936_c: 3-Phospho-D-erythronate hydro-lyase | 3-Phospho-D-erythronate <-> H2O + Phosphoenol-4-deoxy-3-tetrulosonate | cytosol | 4.2.1.11 | 1613__SBML_DOT-SBML_DOT__peg_._1001 | -
rxn10321_c: isotetradecanoyl-lipoteichoic acid synthesis (n=24), unlinked, D-alanine substituted | 24 ATP + 24 D-Alanine + Isotetradecanoyllipoteichoic acid (n=24), linked, unsubstituted -> 24 PPi + 24 AMP + 48 H+ + Isotetradecanoyllipoteichoic acid (n=24), linked, D-alanine substituted | cytosol | - | 1613__SBML_DOT-SBML_DOT__peg_._251 | -
rxn12643_c: aminopeptidase | H2O + Ala-Leu -> L-Alanine + L-Leucine | cytosol | 3.4.13.18 | 1613__SBML_DOT-SBML_DOT__peg_._1523 or 1613__SBML_DOT-SBML_DOT__peg_._1631 | -
rxn05872_c: Secondary_alcohol:NAD+ oxidoreductase | NAD + Secondary alcohol <-> NADH + H+ + Ketone | cytosol | 1.1.1.1 | 1613__SBML_DOT-SBML_DOT__peg_._1460 or 1613__SBML_DOT-SBML_DOT__peg_._174 or 1613__SBML_DOT-SBML_DOT__peg_._1791 or 1613__SBML_DOT-SBML_DOT__peg_._861 or 1613__SBML_DOT-SBML_DOT__peg_._896 | -
rxn13782_c: Protein biosynthesis | -> Protein biosynthesis | cytosol | - | (1613__SBML_DOT-SBML_DOT__peg_._1166 or 1613__SBML_DOT-SBML_DOT__peg_._1434) and (1613__SBML_DOT-SBML_DOT__peg_._1290 or 1613__SBML_DOT-SBML_DOT__peg_._1291) and (1613__SBML_DOT-SBML_DOT__peg_._1614 or 1613__SBML_DOT-SBML_DOT__peg_._883) and 1613__SBML_DOT-SBML_DOT__peg_._118 and 1613__SBML_DOT-SBML_DOT__peg_._119 and 1613__SBML_DOT-SBML_DOT__peg_._1199 and 1613__SBML_DOT-SBML_DOT__peg_._120 and 1613__SBML_DOT-SBML_DOT__peg_._1285 and 1613__SBML_DOT-SBML_DOT__peg_._1347 and 1613__SBML_DOT-SBML_DOT__peg_._1361 and 1613__SBML_DOT-SBML_DOT__peg_._1403 and 1613__SBML_DOT-SBML_DOT__peg_._1404 and 1613__SBML_DOT-SBML_DOT__peg_._1405 and 1613__SBML_DOT-SBML_DOT__peg_._1414 and 1613__SBML_DOT-SBML_DOT__peg_._1415 and 1613__SBML_DOT-SBML_DOT__peg_._1420 and 1613__SBML_DOT-SBML_DOT__peg_._1422 and 1613__SBML_DOT-SBML_DOT__peg_._1423 and 1613__SBML_DOT-SBML_DOT__peg_._1424 and 1613__SBML_DOT-SBML_DOT__peg_._1428 and 1613__SBML_DOT-SBML_DOT__peg_._1429 and 1613__SBML_DOT-SBML_DOT__peg_._1430 and 1613__SBML_DOT-SBML_DOT__peg_._1431 and 1613__SBML_DOT-SBML_DOT__peg_._1432 and 1613__SBML_DOT-SBML_DOT__peg_._1433 and 1613__SBML_DOT-SBML_DOT__peg_._1435 and 1613__SBML_DOT-SBML_DOT__peg_._1436 and 1613__SBML_DOT-SBML_DOT__peg_._1437 and 1613__SBML_DOT-SBML_DOT__peg_._1438 and 1613__SBML_DOT-SBML_DOT__peg_._1439 and 1613__SBML_DOT-SBML_DOT__peg_._1440 and 1613__SBML_DOT-SBML_DOT__peg_._1441 and 1613__SBML_DOT-SBML_DOT__peg_._1442 and 1613__SBML_DOT-SBML_DOT__peg_._1443 and 1613__SBML_DOT-SBML_DOT__peg_._1444 and 1613__SBML_DOT-SBML_DOT__peg_._1445 and 1613__SBML_DOT-SBML_DOT__peg_._1446 and 1613__SBML_DOT-SBML_DOT__peg_._1447 and 1613__SBML_DOT-SBML_DOT__peg_._1448 and 1613__SBML_DOT-SBML_DOT__peg_._1450 and 1613__SBML_DOT-SBML_DOT__peg_._1451 and 1613__SBML_DOT-SBML_DOT__peg_._1541 and 1613__SBML_DOT-SBML_DOT__peg_._1562 and 1613__SBML_DOT-SBML_DOT__peg_._1585 and 1613__SBML_DOT-SBML_DOT__peg_._1586 and 1613__SBML_DOT-SBML_DOT__peg_._1598 and 1613__SBML_DOT-SBML_DOT__peg_._1608 and 1613__SBML_DOT-SBML_DOT__peg_._1609 and 1613__SBML_DOT-SBML_DOT__peg_._1628 and 1613__SBML_DOT-SBML_DOT__peg_._1630 and 1613__SBML_DOT-SBML_DOT__peg_._1646 and 1613__SBML_DOT-SBML_DOT__peg_._1653 and 1613__SBML_DOT-SBML_DOT__peg_._183 and 1613__SBML_DOT-SBML_DOT__peg_._184 and 1613__SBML_DOT-SBML_DOT__peg_._186 and 1613__SBML_DOT-SBML_DOT__peg_._1890 and 1613__SBML_DOT-SBML_DOT__peg_._193 and 1613__SBML_DOT-SBML_DOT__peg_._194 and 1613__SBML_DOT-SBML_DOT__peg_._278 and 1613__SBML_DOT-SBML_DOT__peg_._284 and 1613__SBML_DOT-SBML_DOT__peg_._467 and 1613__SBML_DOT-SBML_DOT__peg_._507 and 1613__SBML_DOT-SBML_DOT__peg_._537 and 1613__SBML_DOT-SBML_DOT__peg_._538 and 1613__SBML_DOT-SBML_DOT__peg_._785 and 1613__SBML_DOT-SBML_DOT__peg_._804 and 1613__SBML_DOT-SBML_DOT__peg_._877 and 1613__SBML_DOT-SBML_DOT__peg_._879 and 1613__SBML_DOT-SBML_DOT__peg_._887 and 1613__SBML_DOT-SBML_DOT__peg_._889 | -
rxn10258_c: isohexadecanoyl-Diacylglycerol kinase | ATP + 1,2-Diisohexadecanoyl-sn-glycerol <-> ADP + 1,2-diisohexadecanoyl-sn-glycerol 3-phosphate | cytosol | 2.7.1.107 | 1613__SBML_DOT-SBML_DOT__peg_._190 | -
rxn10225_c: isohexadecanoyl-phosphatidate cytidylyltransferase | CTP + 1,2-diisohexadecanoyl-sn-glycerol 3-phosphate <-> PPi + H+ + CDP-1,2-diisohexadecanoylglycerol | cytosol | 2.7.7.41 | 1613__SBML_DOT-SBML_DOT__peg_._1885 | -
rxn10316_c: palmitoyl-lipoteichoic acid synthesis (n=24), unlinked, D-alanine substituted | 24 ATP + 24 D-Alanine + Palmitoyllipoteichoic acid (n=24), linked, unsubstituted -> 24 PPi + 24 AMP + 48 H+ + Palmitoyllipoteichoic acid (n=24), linked, D-alanine substituted | cytosol | - | 1613__SBML_DOT-SBML_DOT__peg_._251 | -
rxn10324_c: isohexadecanoyl-lipoteichoic acid synthesis (n=24), unlinked, D-alanine substituted | 24 ATP + 24 D-Alanine + Isohexadecanoyllipoteichoic acid (n=24), linked, unsubstituted -> 24 PPi + 24 AMP + 48 H+ + Isohexadecanoyllipoteichoic acid (n=24), linked, D-alanine substituted | cytosol | - | 1613__SBML_DOT-SBML_DOT__peg_._251 | -
rxn09989_c: Maltodextrin glucosidase (dextrin) | 5 H2O + Dextrin -> 6 D-Glucose | cytosol | - | 1613__SBML_DOT-SBML_DOT__peg_._717 | -
rxn02737_c: UDPglucosamine 4-epimerase | UDP-glucosamine <-> UDP-galactosamine | cytosol | 5.1.3.16 | 1613__SBML_DOT-SBML_DOT__peg_._829 or 1613__SBML_DOT-SBML_DOT__peg_._917 | -
rxn08025_c: Arbutin 6-phosphate glucohydrolase | H2O + Arbutin-6P <-> D-glucose-6-phosphate + Quinol | cytosol | 3.2.1.86 | 1613__SBML_DOT-SBML_DOT__peg_._1392 | -
rxn00558_c: D-glucose-6-phosphate aldose-ketose-isomerase | D-glucose-6-phosphate <-> D-fructose-6-phosphate | cytosol | 5.3.1.9 | 1613__SBML_DOT-SBML_DOT__peg_._1788 or 1613__SBML_DOT-SBML_DOT__peg_._1843 | -
rxn00557_c: ITP:D-fructose-6-phosphate 1-phosphotransferase | ITP + D-fructose-6-phosphate <-> H+ + IDP + D-fructose-1,6-bisphosphate | cytosol | 2.7.1.11 | 1613__SBML_DOT-SBML_DOT__peg_._1470 or 1613__SBML_DOT-SBML_DOT__peg_._1550 | -
rxn00556_c: UTP:D-fructose-6-phosphate 1-phosphotransferase | UTP + D-fructose-6-phosphate <-> UDP + H+ + D-fructose-1,6-bisphosphate | cytosol | 2.7.1.11 | 1613__SBML_DOT-SBML_DOT__peg_._1470 or 1613__SBML_DOT-SBML_DOT__peg_._1550 | -
rxn04043_c: ADP:D-fructose-6-phosphate 1-phosphotransferase | ADP + D-fructose-6-phosphate <-> AMP + 2 H+ + D-fructose-1,6-bisphosphate | cytosol | 2.7.1.146 | 1613__SBML_DOT-SBML_DOT__peg_._1314 or 1613__SBML_DOT-SBML_DOT__peg_._1318 or 1613__SBML_DOT-SBML_DOT__peg_._1785 | -
rxn00554_c: CTP:D-fructose-6-phosphate 1-phosphotransferase | CTP + D-fructose-6-phosphate <-> H+ + CDP + D-fructose-1,6-bisphosphate | cytosol | 2.7.1.11 | 1613__SBML_DOT-SBML_DOT__peg_._1470 or 1613__SBML_DOT-SBML_DOT__peg_._1550 | -
rxn00559_c: D-mannose-6-phosphate aldose-ketose-isomerase | D-mannose-6-phosphate <-> D-fructose-6-phosphate | cytosol | 5.3.1.8 | 1613__SBML_DOT-SBML_DOT__peg_._336 | -
rxn11932_c: Nitrous-oxide:(acceptor) oxidoreductase (NO-forming) | Quinol + 2 NO <-> H2O + Chinone + Nitrous oxide | cytosol | 1.7.99.7 | 1613__SBML_DOT-SBML_DOT__peg_._1682 | -
rxn09992_c: 6-phospho-beta-glucosidase | H2O + Salicin-6P -> D-glucose-6-phosphate + Saligenin | cytosol | - | 1613__SBML_DOT-SBML_DOT__peg_._1392 | -
rxn01754_c: ATP:erythritol 4-phosphotransferase | ATP + Phycite <-> ADP + D-Erythritol 4-phosphate | cytosol | 2.7.1.27 | 1613__SBML_DOT-SBML_DOT__peg_._1160 | -
rxn05460_c: 3-Oxooctodecanoyl-ACP:malonyl-[acyl-carrier-protein] C-acyltransferase (decarboxylating) | hexadecanoyl-acp + Malonyl-acyl-carrierprotein- -> CO2 + ACP + 3-Oxooctodecanoyl-ACP | cytosol | 2.3.1.0 | 1613__SBML_DOT-SBML_DOT__peg_._932 and 1613__SBML_DOT-SBML_DOT__peg_._936 | -
rxn04132_c: rxn04132 | H2O + 5-Hydroxyisourate -> CO2 + H+ + (R)-Allantoin | cytosol | - | - | -
rxn08793_c: L-Lactate dehydrogenase (menaquinone) | L-Lactate + Menaquinone 8 -> Pyruvate + Menaquinol 8 | cytosol | 1.1.2.3 | 1613__SBML_DOT-SBML_DOT__peg_._1031 or 1613__SBML_DOT-SBML_DOT__peg_._152 or 1613__SBML_DOT-SBML_DOT__peg_._220 or 1613__SBML_DOT-SBML_DOT__peg_._515 or 1613__SBML_DOT-SBML_DOT__peg_._633 | -
rxn02576_c: ATP:viomycin O-phosphotransferase | ATP + Viomycin <-> ADP + H+ + O-Phosphoviomycin | cytosol | 2.7.1.103 | 1613__SBML_DOT-SBML_DOT__peg_._190 | -
rxn10257_c: anteisopentadecanoyl-Diacylglycerol kinase | ATP + 1,2-Dianteisopentadecanoyl-sn-glycerol <-> ADP + 1,2-dianteisopentadecanoyl-sn-glycerol 3-phosphate | cytosol | 2.7.1.107 | 1613__SBML_DOT-SBML_DOT__peg_._190 | -
rxn10224_c: anteisopentadecanoyl-phosphatidate cytidylyltransferase | CTP + 1,2-dianteisopentadecanoyl-sn-glycerol 3-phosphate <-> PPi + H+ + CDP-1,2-dianteisopentadecanoylglycerol | cytosol | 2.7.7.41 | 1613__SBML_DOT-SBML_DOT__peg_._1885 | -
rxn10323_c: anteisopentadecanoyl-lipoteichoic acid synthesis (n=24), unlinked, D-alanine substituted | 24 ATP + 24 D-Alanine + Anteisopentadecanoyllipoteichoic acid (n=24), linked, unsubstituted -> 24 PPi + 24 AMP + 47 H+ + Anteisopentadecanoyllipoteichoic acid (n=24), linked, D-alanine substituted | cytosol | - | 1613__SBML_DOT-SBML_DOT__peg_._251 | -
rxn06197_c: ATP:protein-L-histidine N(pi)-phosphotransferase | ATP + Protein histidine <-> ADP + H+ + Protein N-pros-phosphohistidine | cytosol | 2.7.13.1 | 1613__SBML_DOT-SBML_DOT__peg_._437 | -
rxn03380_c: L-Serine hydro-lyase (adding homocysteine) | L-Serine + Selenohomocysteine <-> H2O + Selenocystathionine | cytosol | 4.2.1.22 | 1613__SBML_DOT-SBML_DOT__peg_._980 | -
rxn06750_c: rxn06750 | CMP-N-acetylneuraminate + GM2 <-> CMP + H+ + GD2 | cytosol | 2.4.99.8 | 1613__SBML_DOT-SBML_DOT__peg_._1637 | -
rxn05445_c: 4-methyl-trans-pent-2-enoyl-ACP:NAD+ oxidoreductase (A-specific) | NADH + H+ + 4-methyl-trans-pent-2-enoyl-ACP -> NAD + 4-methyl-pentanoyl-ACP | cytosol | 1.3.1.0 | 1613__SBML_DOT-SBML_DOT__peg_._942 | -
rxn05413_c: 4-methyl-pentanoyl-ACP:malonyl-[acyl-carrier-protein] C-acyltransferase (decarboxylating) | Malonyl-acyl-carrierprotein- + 4-methyl-pentanoyl-ACP -> CO2 + ACP + 6-methyl-3-oxo-heptanoyl-ACP | cytosol | 2.3.1.0 | 1613__SBML_DOT-SBML_DOT__peg_._932 and 1613__SBML_DOT-SBML_DOT__peg_._936 | -
rxn05449_c: 12-methyl-trans-tridec-2-enoyl-ACP:NAD+ oxidoreductase (A-specific) | NADH + H+ + 12-methyl-trans-tridec-2-enoyl-ACP -> NAD + 12-methyl-tridecanoyl-ACP | cytosol | 1.3.1.0 | 1613__SBML_DOT-SBML_DOT__peg_._942 | -
rxn05429_c: 12-methyl-tridecanoyl-ACP:malonyl-[acyl-carrier-protein] C-acyltransferase (decarboxylating) | Malonyl-acyl-carrierprotein- + 12-methyl-tridecanoyl-ACP -> CO2 + ACP + 14-methyl-3-oxo-pentadecanoyl-ACP | cytosol | 2.3.1.0 | 1613__SBML_DOT-SBML_DOT__peg_._932 and 1613__SBML_DOT-SBML_DOT__peg_._936 | -
rxn06870_c: [Protein]-L-serine epimerase | Protein serine <-> [Protein]-D-serine | cytosol | 5.1.1.16 | 1613__SBML_DOT-SBML_DOT__peg_._457 | -
rxn06728_c: CMP-N-acetylneuraminate:alpha-N-acetylneuraminyl-2,3-beta-D-galactoside alpha-2,8-N-acetylneuraminyltransferase | CMP-N-acetylneuraminate + alpha-N-Acetylneuraminyl-2,3-beta-D-galactosyl-R <-> CMP + H+ + alpha-N-Acetylneuraminyl-2,8-alpha-N-acetylneuraminyl-2,3-beta-D- galactosyl-R | cytosol | 2.4.99.8 | 1613__SBML_DOT-SBML_DOT__peg_._1637 | -
rxn02391_c: Lysolecithin 2,3-acylmutase | 3-Lysolecithin <-> 2-Lysolecithin | cytosol | 5.4.1.1 | 1613__SBML_DOT-SBML_DOT__peg_._328 | -
rxn01480_c: 3-Hydroxy-2-methylpropanoate:NAD+ oxidoreductase | NAD + 3-Hydroxyisobutyrate <-> NADH + H+ + 3-Oxo-2-methylpropanoate | cytosol | 1.1.1.31 | 1613__SBML_DOT-SBML_DOT__peg_._235 | -
rxn01241_c: Dihydrolipoamide:NAD+ oxidoreductase | NAD + Dihydrolipoamide <-> NADH + H+ + Lipoamide | cytosol | 1.8.1.4 | 1613__SBML_DOT-SBML_DOT__peg_._1176 or 1613__SBML_DOT-SBML_DOT__peg_._127 | -
rxn08294_c: diacylglycerol kinase (n-C12:0) | ATP + 1,2-Diacyl-sn-glycerol didodecanoyl <-> ADP + 1,2-didodecanoyl-sn-glycerol 3-phosphate | cytosol | 2.7.1.107 | 1613__SBML_DOT-SBML_DOT__peg_._190 | -
rxn08306_c: CDP-diacylglycerol synthetase (n-C12:0) | CTP + 1,2-didodecanoyl-sn-glycerol 3-phosphate <-> PPi + H+ + CDP-1,2-didodecanoylglycerol | cytosol | 2.7.7.41 | 1613__SBML_DOT-SBML_DOT__peg_._1885 | -
rxn00608_c: 6-phospho-beta-D-glucosyl-(1->4)-D-glucose 6-phosphoglucohydrolase | H2O + cellobiose 6-phoshate -> D-Glucose + D-glucose-6-phosphate | cytosol | 3.2.1.86 | 1613__SBML_DOT-SBML_DOT__peg_._1392 or 1613__SBML_DOT-SBML_DOT__peg_._1392 | -
rxn05447_c: 8-methyl-trans-non-2-enoyl-ACP:NAD+ oxidoreductase (A-specific) | NADH + H+ + 8-methyl-trans-non-2-enoyl-ACP -> NAD + 8-methyl-nonanoyl-ACP | cytosol | 1.3.1.0 | 1613__SBML_DOT-SBML_DOT__peg_._942 | -
rxn05421_c: 8-methyl-nonanoyl-ACP:malonyl-[acyl-carrier-protein] C-acyltransferase (decarboxylating) | Malonyl-acyl-carrierprotein- + 8-methyl-nonanoyl-ACP -> CO2 + ACP + 10-methyl-3-oxo-undecanoyl-ACP | cytosol | 2.3.1.0 | 1613__SBML_DOT-SBML_DOT__peg_._932 and 1613__SBML_DOT-SBML_DOT__peg_._936 | -
rxn03409_c: Undecaprenyl-diphospho-N-acetylmuramoyl-(N-acetylglucosamine)- | ATP + NH3 + Undecaprenyl-diphospho-N-acetylmuramoyl--N-acetylglucosamine-L-ala-D-glu-meso-2-6-diaminopimeloyl-D-ala-D-ala -> ADP + Phosphate + H+ + Undecaprenyl-diphospho-N-acetylmuramoyl-(N-acetylglucosamine)-L-alanyl-D-glutaminyl-meso-2,6-diaminopimeloyl-D-alanyl-D-alanine | cytosol | 6.3.1.2 | 1613__SBML_DOT-SBML_DOT__peg_._1622 | -
rxn10052_c: adenylate kinase (Inorganic triphosphate) | AMP + Triphosphate <-> ADP + PPi | cytosol | - | 1613__SBML_DOT-SBML_DOT__peg_._1426 | -
rxn04133_c: rxn04133 | H2O + 5-Hydroxyisourate -> CO2 + H+ + Allantoin | cytosol | - | - | -
rxn01748_c: Allantoin amidohydrolase | H2O + Allantoin <-> Allantoate | cytosol | 3.5.2.5 | 1613__SBML_DOT-SBML_DOT__peg_._701 | -
rxn01819_c: Nomega,Nomega'-dimethyl-L-arginine dimethylamidohydrolase | H2O + NG,NG-Dimethyl-L-arginine -> Citrulline + (CH3)2NH | cytosol | 3.5.3.18 | 1613__SBML_DOT-SBML_DOT__peg_._1063 | -
rxn00231_c: Acetamide amidohydrolase | H2O + Acetamide -> NH3 + Acetate | cytosol | 3.5.1.4 | 1613__SBML_DOT-SBML_DOT__peg_._963 | -
rxn09296_c: hydrogen peroxide reductase (thioredoxin) | H2O2 + trdrd -> 2 H2O + trdox | cytosol | 1.11.1.- | Thioredoxin or Thioredoxin or Thioredoxin | -
rxn05464_c: trans-Octodec-2-enoyl-ACP:NAD+ oxidoreductase (A-specific) | NADH + H+ + trans-Octodec-2-enoyl-ACP -> NAD + Octodecanoyl-ACP | cytosol | 1.3.1.0 | 1613__SBML_DOT-SBML_DOT__peg_._942 | -
rxn10255_c: isotetradecanoyl-Diacylglycerol kinase | ATP + 1,2-Diisotetradecanoyl-sn-glycerol <-> ADP + 1,2-diisotetradecanoyl-sn-glycerol 3-phosphate | cytosol | 2.7.1.107 | 1613__SBML_DOT-SBML_DOT__peg_._190 | -
rxn10222_c: isotetradecanoyl-phosphatidate cytidylyltransferase | CTP + 1,2-diisotetradecanoyl-sn-glycerol 3-phosphate <-> PPi + H+ + CDP-1,2-diisotetradecanoylglycerol | cytosol | 2.7.7.41 | 1613__SBML_DOT-SBML_DOT__peg_._1885 | -
rxn06759_c: rxn06759 | CMP-N-acetylneuraminate + GM1 <-> CMP + H+ + GD1b | cytosol | 2.4.99.8 | 1613__SBML_DOT-SBML_DOT__peg_._1637 | -
rxn06517_c: S-Alkyl-L-cysteine S-oxide alkyl-sulfenate-lyase | S-Alkyl-L-cysteine S-oxide <-> Dehydroalanine + Alkyl sulfenate | cytosol | 4.4.1.4 | 1613__SBML_DOT-SBML_DOT__peg_._161 | -
rxn08295_c: diacylglycerol kinase (n-C14:0) | ATP + 1,2-Diacyl-sn-glycerol ditetradecanoyl <-> ADP + 1,2-ditetradecanoyl-sn-glycerol 3-phosphate | cytosol | 2.7.1.107 | 1613__SBML_DOT-SBML_DOT__peg_._190 | -
rxn08307_c: CDP-diacylglycerol synthetase (n-C14:0) | CTP + 1,2-ditetradecanoyl-sn-glycerol 3-phosphate <-> PPi + H+ + CDP-1,2-ditetradecanoylglycerol | cytosol | 2.7.7.41 | 1613__SBML_DOT-SBML_DOT__peg_._1885 | -
rxn00905_c: 2-dehydropantoate formaldehyde-lyase (3-methyl-2-oxobutanoate-forming) | 2-Dehydropantoate <-> Formaldehyde + 3-Methyl-2-oxobutanoate | cytosol | 2.1.2.11, 4.1.2.12 | 1613__SBML_DOT-SBML_DOT__peg_._1211 | -
rxn03618_c: formaldehyde:NAD+ oxidoreductase (mycothiol-formylating) | NAD + Formaldehyde + Mycothiol <-> NADH + H+ + S-Formylmycothiol | cytosol | 1.2.1.-, 1.2.1.66 | 1613__SBML_DOT-SBML_DOT__peg_._99 | -
rxn08298_c: diacylglycerol kinase (n-C16:1) | ATP + 1,2-Diacyl-sn-glycerol dihexadec-9-enoyl <-> ADP + 1,2-dihexadec-9-enoyl-sn-glycerol 3-phosphate | cytosol | 2.7.1.107 | 1613__SBML_DOT-SBML_DOT__peg_._190 | -
rxn08310_c: CDP-diacylglycerol synthetase (n-C16:1) | CTP + 1,2-dihexadec-9-enoyl-sn-glycerol 3-phosphate <-> PPi + H+ + CDP-1,2-dihexadec-9-enoylglycerol | cytosol | 2.7.7.41 | 1613__SBML_DOT-SBML_DOT__peg_._1885 | -
rxn02268_c: (S)-2-methylbutanoyl-CoA:oxygen 2,3-oxidoreductase | 2 H2O + 2 Tiglyl-CoA -> O2 + 2 2-Methylbutyryl-CoA | cytosol | 1.3.99.2 | - | -
rxn03891_c: trans-hexaprenyltranstransferase | Isopentenyldiphosphate + all-trans-Hexaprenyl diphosphate -> PPi + H+ + all-trans-Heptaprenyl diphosphate | cytosol | 2.5.1.-, 2.5.1.30 | - | -
rxn12008_c: rxn12008 | Isopentenyldiphosphate + all-trans-Heptaprenyl diphosphate -> PPi + H+ + Farnesylfarnesylgeraniol | cytosol | 2.5.1.- | - | -
rxn10192_c: CDP-glycerol:poly(glycerophosphate) glycerophosphotransferase | 45 CDPglycerol + N-Acetyl-beta-D-mannosaminyl-1,4-N-acetyl-D- glucosaminyldiphosphoundecaprenol -> 45 CMP + 45 H+ + Prenol-45n teichoic acid | cytosol | 2.7.8.12 | - | -
rxn10191_c: D-alanine-poly(phosphoribitol) ligase | 45 ATP + 45 D-Alanine + Prenol-45n teichoic acid -> 45 PPi + 45 AMP + 90 H+ + Prenol-45n teichoic acid-alanine substituted | cytosol | 6.1.1.13 | 1613__SBML_DOT-SBML_DOT__peg_._251 and 1613__SBML_DOT-SBML_DOT__peg_._253 and 1613__SBML_DOT-SBML_DOT__peg_._254 | -
rxn10193_c: Poly(glycerol-phosphate) alpha-glucosyltransferase | 45 UDP-glucose + Prenol-45n teichoic acid -> 45 UDP + Prenol-45n teichoic acid-glucose substituted | cytosol | 2.4.1.52 | - | -
rxn10284_c: anteisoheptadecanoyl-UDP-glucosyltransferase (monoglucosyl) | UDP-glucose + 1,2-Dianteisoheptadecanoyl-sn-glycerol -> UDP + Monoglucosyl-1,2 dianteisoheptadecanoylglycerol | cytosol | - | - | -
rxn10275_c: anteisoheptadecanoyl-UDP-glucosyltransferase (diglucosyl) | UDP-glucose + Monoglucosyl-1,2 dianteisoheptadecanoylglycerol -> UDP + Diglucosyl-1,2 dianteisoheptadecanoylglycerol | cytosol | - | - | -
rxn10293_c: anteisoheptadecanoyl-lipoteichoic acid synthesis (n=24), linked, unsubstituted | 24 CDPglycerol + Diglucosyl-1,2 dianteisoheptadecanoylglycerol -> 24 CMP + 24 H+ + Anteisoheptadecanoyllipoteichoic acid (n=24), linked, unsubstituted | cytosol | 2.7.8.12 | - | -
rxn10320_c: anteisoheptadecanoyl-lipoteichoic acid synthesis (n=24), unlinked, D-alanine substituted | 24 ATP + 24 D-Alanine + Anteisoheptadecanoyllipoteichoic acid (n=24), linked, unsubstituted -> 24 PPi + 24 AMP + 48 H+ + Anteisoheptadecanoyllipoteichoic acid (n=24), linked, D-alanine substituted | cytosol | - | 1613__SBML_DOT-SBML_DOT__peg_._251 | -
rxn10311_c: anteisoheptadecanoyl-lipoteichoic acid synthesis (n=24), linked, N-acetylglucosamine substituted | 24 UDP-N-acetylglucosamine + Anteisoheptadecanoyllipoteichoic acid (n=24), linked, unsubstituted -> 24 UDP + Anteisoheptadecanoyllipoteichoic acid (n=24), linked, N-acetyl-D-glucosamine | cytosol | 2.7.8.- | - | -
rxn10302_c: anteisoheptadecanoyl-lipoteichoic acid synthesis (n=24), linked, glucose substituted | 24 UDP-glucose + Anteisoheptadecanoyllipoteichoic acid (n=24), linked, unsubstituted -> 24 UDP + Anteisoheptadecanoyllipoteichoic acid (n=24), linked, glucose substituted | cytosol | 2.4.1.52 | - | -
rxn12225_c: 2-octaprenylphenol hydroxylase | O2 + 2 2-Octaprenylphenol -> 2 2-Octaprenyl-6-hydroxyphenol | cytosol | - | - | -
rxn10197_c: TECA4S | H2O + 30 UDP-glucose + 30 UDP-N-acetyl-D-galactosamine -> 30 UDP + 30 H+ + 30 UMP + tcam | cytosol | - | - | -
rxn12224_c: 2-octaprenyl-6-methoxyphenol hydroxylase | O2 + 2-Octaprenyl-6-methoxyphenol -> H2O + 2-Octaprenyl-6-methoxy-1,4-benzoquinone | cytosol | - | - | -
rxn08815_c: Lysophospholipase L1 (2-acylglycerophosphoglycerol, n-C18:0) (periplasm) | H+ + ocdca + Glycerophosphoglycerol -> H2O + 1-Acyl-sn-glycero-3-phosphoglycerol octadecanoyl | cytosol | 3.1.1.5 | - | -
rxn09163_c: Phospholipase A2 (phosphatidylglycerol, n-C18:0) (periplasm) | H+ + ocdca + 1-Acyl-sn-glycero-3-phosphoglycerol octadecanoyl -> H2O + Phosphatidylglycerol dioctadecanoyl | cytosol | 3.1.1.4 | - | -
rxn10336_c: stearoyl-cardiolipin synthase | 2 Phosphatidylglycerol dioctadecanoyl -> Glycerol + Stearoylcardiolipin (B. subtilis) | cytosol | - | - | -
rxn10283_c: isoheptadecanoyl-UDP-glucosyltransferase (monoglucosyl) | UDP-glucose + 1,2-Diisoheptadecanoyl-sn-glycerol -> UDP + Monoglucosyl-1,2 diisoheptadecanoylglycerol | cytosol | - | - | -
rxn10274_c: isoheptadecanoyl-UDP-glucosyltransferase (diglucosyl) | UDP-glucose + Monoglucosyl-1,2 diisoheptadecanoylglycerol -> UDP + Diglucosyl-1,2 diisoheptadecanoylglycerol | cytosol | - | - | -
rxn10292_c: isoheptadecanoyl-lipoteichoic acid synthesis (n=24), linked, unsubstituted | 24 CDPglycerol + Diglucosyl-1,2 diisoheptadecanoylglycerol -> 24 CMP + 24 H+ + Isoheptadecanoyllipoteichoic acid (n=24), linked, unsubstituted | cytosol | 2.7.8.12 | - | -
rxn10319_c: isoheptadecanoyl-lipoteichoic acid synthesis (n=24), unlinked, D-alanine substituted | 24 ATP + 24 D-Alanine + Isoheptadecanoyllipoteichoic acid (n=24), linked, unsubstituted -> 24 PPi + 24 AMP + 48 H+ + Isoheptadecanoyllipoteichoic acid (n=24), linked, D-alanine substituted | cytosol | - | 1613__SBML_DOT-SBML_DOT__peg_._251 | -
rxn10310_c: isoheptadecanoyl-lipoteichoic acid synthesis (n=24), linked, N-acetylglucosamine substituted | 24 UDP-N-acetylglucosamine + Isoheptadecanoyllipoteichoic acid (n=24), linked, unsubstituted -> 24 UDP + Isoheptadecanoyllipoteichoic acid (n=24), linked, N-acetyl-D-glucosamine | cytosol | 2.7.8.- | - | -
rxn10301_c: isoheptadecanoyl-lipoteichoic acid synthesis (n=24), linked, glucose substituted | 24 UDP-glucose + Isoheptadecanoyllipoteichoic acid (n=24), linked, unsubstituted -> 24 UDP + Isoheptadecanoyllipoteichoic acid (n=24), linked, glucose substituted | cytosol | 2.4.1.52 | - | -
rxn10282_c: stearoyl-UDP-glucosyltransferase (monoglucosyl) | UDP-glucose + 1,2-Diacyl-sn-glycerol dioctadecanoyl -> UDP + Monoglucosyl-1,2 distearoylglycerol | cytosol | - | - | -
rxn10273_c: stearoyl-UDP-glucosyltransferase (diglucosyl) | UDP-glucose + Monoglucosyl-1,2 distearoylglycerol -> UDP + Diglucosyl-1,2 distearoylglycerol | cytosol | - | - | -
rxn10291_c: stearoyl-lipoteichoic acid synthesis (n=24), linked, unsubstituted | 24 CDPglycerol + Diglucosyl-1,2 distearoylglycerol -> 24 CMP + 24 H+ + Stearoyllipoteichoic acid (n=24), linked, unsubstituted | cytosol | 2.7.8.12 | - | -
rxn10318_c: stearoyl-lipoteichoic acid synthesis (n=24), unlinked, D-alanine substituted | 24 ATP + 24 D-Alanine + Stearoyllipoteichoic acid (n=24), linked, unsubstituted -> 24 PPi + 24 AMP + 48 H+ + Stearoyllipoteichoic acid (n=24), linked, D-alanine substituted | cytosol | - | 1613__SBML_DOT-SBML_DOT__peg_._251 | -
rxn10309_c: stearoyl-lipoteichoic acid synthesis (n=24), linked, N-acetylglucosamine substituted | 24 UDP-N-acetylglucosamine + Stearoyllipoteichoic acid (n=24), linked, unsubstituted -> 24 UDP + Stearoyllipoteichoic acid (n=24), linked, N-acetyl-D-glucosamine | cytosol | 2.7.8.- | - | -
rxn10300_c: stearoyl-lipoteichoic acid synthesis (n=24), linked, glucose substituted | 24 UDP-glucose + Stearoyllipoteichoic acid (n=24), linked, unsubstituted -> 24 UDP + Stearoyllipoteichoic acid (n=24), linked, glucose substituted | cytosol | 2.4.1.52 | - | -
rxn00953_c: L-Serine hydro-lyase (adding homocysteine) | L-Serine + Homocysteine <-> H2O + Cystathionine | cytosol | 4.2.1.22 | 1613__SBML_DOT-SBML_DOT__peg_._980 or 1613__SBML_DOT-SBML_DOT__peg_._980 | -
rxn00950_c: Cystathionine L-homocysteine-lyase (deaminating) | H2O + Cystathionine -> NH3 + Pyruvate + Homocysteine | cytosol | 4.4.1.8 | 1613__SBML_DOT-SBML_DOT__peg_._161 | -
rxn06672_c: biotin-carboxyl-carrier-protein:carbon-dioxide ligase (ADP-forming) | ATP + H2CO3 + Holo-[carboxylase] <-> ADP + Phosphate + H+ + Carboxybiotin-carboxyl-carrier protein | cytosol | 6.3.4.14 | (1613__SBML_DOT-SBML_DOT__peg_._814 or 1613__SBML_DOT-SBML_DOT__peg_._937) and 1613__SBML_DOT-SBML_DOT__peg_._939 and 1613__SBML_DOT-SBML_DOT__peg_._944 | -
rxn06673_c: Acetyl-CoA:carbon-dioxide ligase (ADP-forming) | Acetyl-CoA + Carboxybiotin-carboxyl-carrier protein -> Malonyl-CoA + Holo-[carboxylase] | cytosol | 6.4.1.2 | 1613__SBML_DOT-SBML_DOT__peg_._940 and 1613__SBML_DOT-SBML_DOT__peg_._941 | -
rxn06372_c: S-Adenosyl-L-methionine:unsaturated-phospholipid methyltransferase (methenylating) | S-Adenosyl-L-methionine + Phospholipid olefinic fatty acid <-> S-Adenosyl-homocysteine + H+ + Phospholipid methylene fatty acid | cytosol | 2.1.1.16 | 1613__SBML_DOT-SBML_DOT__peg_._1112 | -
rxn13661_c: S-adenosylmethione:2-demthylmenaquinone methyltransferase (menaquinone 7) | S-Adenosyl-homocysteine + H+ + Menaquinone 7 -> S-Adenosyl-L-methionine + 2dmmq7 | cytosol | - | - | -
rxn05267_c: 1,4-dihydroxy-2-naphthoate octaprenyltransferase | NADH + CO2 + PPi + H+ + 2dmmq7 -> NAD + 1-4-Dihydroxy-2-naphthoate + all-trans-Heptaprenyl diphosphate | cytosol | - | - | -